Pathway: Selenocompound metabolism - Mycobacterium tuberculosis 7199-99
KEGG pathway mtub00450
Organism: Mycobacterium tuberculosis 7199-99 (Prokaryotes > Bacteria > Actinomycetota > Mycobacterium)
The steps and any description are KEGG's general ones. This genome's genes are matched to them by orthology.
Only part of this genome's gene assignments is listed here.
Class: Metabolism > Metabolism of other amino acids

## Reactions
* L-Selenocysteine => L-Alanine + Hydrogen selenide. L-Selenocysteine + Reduced acceptor <=> Hydrogen selenide + L-Alanine + Acceptor (R03599, EC 4.4.1.16). Catalysed by cysteine desulfurase / selenocysteine lyase: MT7199_1495.
* Selenate => Adenylyl selenate. ATP + Selenate <=> Diphosphate + Adenylyl selenate (R04929, EC 2.7.7.4). Catalysed by bifunctional enzyme CysN/CysC: MT7199_1315; sulfate adenylyltransferase subunit 2: MT7199_1314.
* L-Selenocysteine => L-Selenocystathionine. O-Phosphorylhomoserine + L-Selenocysteine <=> L-Selenocystathionine + Orthophosphate (R04944, EC 2.5.1.48). Catalysed by cystathionine gamma-synthase: MT7199_1104.
* L-Selenocystathionine => Selenohomocysteine. L-Selenocystathionine + H2O <=> Selenohomocysteine + Ammonia + Pyruvate (R04941, EC 4.4.1.13). Catalysed by cysteine-S-conjugate beta-lyase: MT7199_0076, MT7199_2319.
* Selenohomocysteine => L-Selenomethionine. Selenohomocysteine + 5-Methyltetrahydropteroyltri-L-glutamate <=> L-Selenomethionine + Tetrahydropteroyltri-L-glutamate (R09365, EC 2.1.1.13, 2.1.1.14). Catalysed by 5-methyltetrahydrofolate--homocysteine methyltransferase: MT7199_2154; 5-methyltetrahydropteroyltriglutamate--homocysteine methyltransferase: MT7199_1161.
* L-Selenomethionine => Selenomethionyl-tRNA(Met). ATP + L-Selenomethionine + tRNA(Met) <=> AMP + Diphosphate + Selenomethionyl-tRNA(Met) (R04773, EC 6.1.1.10). Catalysed by methionyl-tRNA synthetase: MT7199_1031.
* L-Selenocysteine => L-Selenocystathionine. O-Succinyl-L-homoserine + L-Selenocysteine <=> L-Selenocystathionine + Succinate (R04946, EC 2.5.1.48). Catalysed by cystathionine gamma-synthase: MT7199_1104.
* Selenite => Hydrogen selenide. Hydrogen selenide + 3 NADP+ + 3 H2O <=> Selenite + 3 NADPH + 5 H+ (R03596, EC 1.8.1.9). Catalysed by thioredoxin reductase (NADPH): MT7199_1502, trxB2 (MT7199_3984).
* Methylselenic acid => Methaneselenol. 2 NADPH + 2 H+ + Methylselenic acid <=> 2 NADP+ + 2 H2O + Methaneselenol (R09372, EC 1.8.1.9). Catalysed by thioredoxin reductase (NADPH): MT7199_1502, trxB2.
